One subsystem of AGORA2 Blautia torques ERR1022404, a genome-scale metabolic model of Blautia torques ERR1022404, version 2.01: 29 reactions and 34 genes.

reaction | equation | compartment | EC | gene rule | PMID
CDP-glycerol polyglycerophosphate glycerophosphotransferase | N-Acetyl-beta-D-mannosaminyl-1,4-N-acetyl-D- glucosaminyldiphosphoundecaprenol + 45 CDPglycerol ⇌ 45 CMP + 45 H+ + Prenol-45n teichoic acid | cytosol | - | - | -
D-alanine-polyphosphoribitol ligase | 45 D-alanine + 45 ATP + Prenol-45n teichoic acid → 45 AMP + 45 H2O + 45 Diphosphate + Prenol-45n teichoic acid-alanine substituted | cytosol | - | - | -
Teichoic acid D-alanine substituted export | Peptidoglycan polymer (n-1 subunits) + Prenol-45n teichoic acid-alanine substituted ⇌ glycerol teichoic acid (n=45), linked, D-ala substituted + Undecaprenyl phosphate | cytosol | - | ERR1022404.contigs.RAST.CDS.686 and unknown gene | -
UDP-N-acetylglucosamine:undecaprenylphosphate N-acetylglucosamine -1-phosphate transferase | UDP-N-acetyl-alpha-D-glucosamine(2-) + Undecaprenyl phosphate → UMP + Undecaprenyl diphospho N-acetyl-glucosamine | cytosol | 2.7.8.33 | - | -
Minor teichoic acid synthesis (n=30) | H2O + 30 UDP-N-acetyl-D-galactosamine(2-) + 30 UDPglucose ⇌ minor teichoic acid (acetylgalactosamine glucose phosphate, n=30) + 30 UDP + 30 UMP | cytosol | - | - | -
phospho-N-acetylmuramoyl-pentapeptide-transferase (gamma-glutamate) | UDP-N-acetylmuramoyl-L-alanyl-gamma-D-glutamyl-L-lysyl-D-alanyl-D-alanine + Undecaprenyl phosphate → Undecaprenyl-diphospho-N-acetylmuramoyl-L-alanyl-gamma-D-glutamyl-L-lysyl-D-alanyl-D-alanine + UMP | cytosol | 2.7.8.13 | ERR1022404.contigs.RAST.CDS.2869 or ERR1022404.contigs.RAST.CDS.2380 or ERR1022404.contigs.RAST.CDS.2168 | -
UDP-N-acetylglucosamine-N-acetylmuramyl-(pentapeptide)pyrophosphoryl-undecaprenol N-acetylglucosamine transferase | Undecaprenyl-diphospho-N-acetylmuramoyl-L-alanyl-gamma-D-glutamyl-L-lysyl-D-alanyl-D-alanine + UDP-N-acetyl-alpha-D-glucosamine(2-) → H+ + Undecaprenyl-diphospho-N-acetylmuramoyl-(N-acetylglucosamine)-L-alanyl-gamma-D-glutamyl-L-lysyl-D-alanyl-D-alanine + UDP | cytosol | 2.4.1.227 | ERR1022404.contigs.RAST.CDS.5726 or ERR1022404.contigs.RAST.CDS.2166 or ERR1022404.contigs.RAST.CDS.1085 | -
glutamine synthetase (uaaGgla) | ATP + Ammonium + Undecaprenyl-diphospho-N-acetylmuramoyl-(N-acetylglucosamine)-L-alanyl-gamma-D-glutamyl-L-lysyl-D-alanyl-D-alanine → ADP + H+ + phosphate + Undecaprenyl-diphospho-N-acetylmuramoyl-(N-acetylglucosamine)-L-alanyl-D-isoglutaminyl-L-lysyl-D-alanyl-D-alanine | cytosol | 6.3.1.2 | ERR1022404.contigs.RAST.CDS.453 or ERR1022404.contigs.RAST.CDS.2094 | -
phospho-N-acetylmuramoyl-pentapeptide-transferase (meso-2,6-diaminopimelate) | Undecaprenyl phosphate + UDP-N-acetylmuramoyl-L-alanyl-D-glutamyl-meso-2,6-diaminopimeloyl-D-alanyl-D-alanine → Undecaprenyl-diphospho-N-acetylmuramoyl-L-alanyl-D-glutamyl-meso-2,6-diaminopimeloyl-D-alanyl-D-alanine + UMP | cytosol | 2.7.8.13 | ERR1022404.contigs.RAST.CDS.2168 or ERR1022404.contigs.RAST.CDS.2869 or ERR1022404.contigs.RAST.CDS.2380 | -
UDP-N-acetylglucosamine-N-acetylmuramyl-(pentapeptide)pyrophosphoryl-undecaprenol N-acetylglucosamine transferase | UDP-N-acetyl-alpha-D-glucosamine(2-) + Undecaprenyl-diphospho-N-acetylmuramoyl-L-alanyl-D-glutamyl-meso-2,6-diaminopimeloyl-D-alanyl-D-alanine → H+ + Undecaprenyl-diphospho-N-acetylmuramoyl-(N-acetylglucosamine)-L-ala-D-glu-meso-2,6-diaminopimeloyl-D-ala-D-ala + UDP | cytosol | 2.4.1.227 | ERR1022404.contigs.RAST.CDS.2166 or ERR1022404.contigs.RAST.CDS.1085 or ERR1022404.contigs.RAST.CDS.5726 | -
glutamine synthetase (uaagmda) | ATP + Ammonium + Undecaprenyl-diphospho-N-acetylmuramoyl-(N-acetylglucosamine)-L-ala-D-glu-meso-2,6-diaminopimeloyl-D-ala-D-ala → ADP + H+ + phosphate + Undecaprenyl-diphospho-N-acetylmuramoyl-(N-acetylglucosamine)-L-alanyl-D-glutaminyl-meso-2,6-diaminopimeloyl-D-alanyl-D-alanine | cytosol | 6.3.1.2 | ERR1022404.contigs.RAST.CDS.2094 or ERR1022404.contigs.RAST.CDS.453 | -
Peptidoglycan subunit synthesis | Peptidoglycan polymer (n-1 subunits) + H+ + Undecaprenyl-diphospho-N-acetylmuramoyl-(N-acetylglucosamine)-L-ala-D-glu-meso-2,6-diaminopimeloyl-D-ala-D-ala → Peptidoglycan polymer (n subunits) + CO2 + Undecaprenyl diphosphate | cytosol | - | ERR1022404.contigs.RAST.CDS.1491 or ERR1022404.contigs.RAST.CDS.2788 or ERR1022404.contigs.RAST.CDS.1903 | -
undecaprenyl-diphosphatase | H2O + Undecaprenyl diphosphate → H+ + phosphate + Undecaprenyl phosphate | cytosol | 3.6.1.27 | ERR1022404.contigs.RAST.CDS.3661 or ERR1022404.contigs.RAST.CDS.5972 or ERR1022404.contigs.RAST.CDS.3584 | -
Teichoic acid glucose substituted export | Peptidoglycan polymer (n-1 subunits) + Prenol-45n teichoic acid-glucose substituted ⇌ glycerol teichoic acid (n=45), linked, glucose substituted + Undecaprenyl phosphate | cytosol | - | unknown gene and ERR1022404.contigs.RAST.CDS.686 | -
Teichoic acid unsubstituted export | Peptidoglycan polymer (n-1 subunits) + Prenol-45n teichoic acid ⇌ glycerol teichoic acid (n=45), linked, unsubstituted + Undecaprenyl phosphate | cytosol | - | unknown gene and ERR1022404.contigs.RAST.CDS.686 | -
Polyglycerol-phosphate alpha-glucosyltransferase | Prenol-45n teichoic acid + 45 UDPglucose ⇌ 45 H+ + Prenol-45n teichoic acid-glucose substituted + 45 UDP | cytosol | - | - | -
glucosamine-1-phosphate N-acetyltransferase | Acetyl-CoA + D-Glucosamine 1-phosphate → N-Acetyl-D-glucosamine 1-phosphate + CoA + H+ | cytosol | 2.3.1.157 | (ERR1022404.contigs.RAST.CDS.4075 or ERR1022404.contigs.RAST.CDS.4272) and ERR1022404.contigs.RAST.CDS.4272 | -
glutamine synthetase (uaaAgld) | ATP + Ammonium + Undecaprenyl-diphospho-N-acetylmuramoyl-(N-acetylglucosamine)-L-alanyl-D-glutamyl-L-lysyl-D-alanyl-D-alanine → ADP + H+ + phosphate + Undecaprenyl-diphospho-N-acetylmuramoyl-(N-acetylglucosamine)-L-alanyl-D-glutaminyl-L-lysyl-D-alanyl-D-alanine | cytosol | 6.3.1.2 | ERR1022404.contigs.RAST.CDS.2094 or ERR1022404.contigs.RAST.CDS.453 | -
Hexadecanoyl(palmitoyl)-glycerol-3-phosphate O-acyltransferase | Glycerol 3-phosphate + fa6coa,Iso-C16:0 CoA Isohexadecanoyl-CoA ⇌ 1-hexadecanoyl-sn-glycerol 3-phosphate + CoA | cytosol | - | (ERR1022404.contigs.RAST.CDS.4045 or ERR1022404.contigs.RAST.CDS.1078) and (ERR1022404.contigs.RAST.CDS.5858 or ERR1022404.contigs.RAST.CDS.849) | -
phosphoglucosamine mutase | D-Glucosamine 1-phosphate ⇌ D-Glucosamine 6-phosphate | cytosol | 5.4.2.10 | ERR1022404.contigs.RAST.CDS.1120 or ERR1022404.contigs.RAST.CDS.6182 | -
Stearoyl-glycerol-3-phosphate O-acyltransferase | Glycerol 3-phosphate + Stearoyl-CoA (n-C18:0CoA) → 1-octadecanoyl-sn-glycerol 3-phosphate + CoA | cytosol | - | (ERR1022404.contigs.RAST.CDS.4045 or ERR1022404.contigs.RAST.CDS.1078) and (ERR1022404.contigs.RAST.CDS.849 or ERR1022404.contigs.RAST.CDS.5858) | -
Tetradecanoyl-CoA(myristoyl)-glycerol-3-phosphate O-acyltransferase | Glycerol 3-phosphate + Tetradecanoyl-CoA (n-C14:0CoA) ⇌ 1-tetradecanoyl-sn-glycerol 3-phosphate + CoA | cytosol | - | (ERR1022404.contigs.RAST.CDS.4045 or ERR1022404.contigs.RAST.CDS.1078) and (ERR1022404.contigs.RAST.CDS.5858 or ERR1022404.contigs.RAST.CDS.849) | -
DTDP-4-Dehydrorhamnose 3, 5-Epimerase | dTDP-4-dehydro-6-deoxy-alpha-D-glucose(2-) → dTDP-4-dehydro-6-deoxy-L-mannose(2-) | cytosol | 5.1.3.13 | ERR1022404.contigs.RAST.CDS.684 | -
UDP-N-acetylenolpyruvoylglucosamine reductase | H+ + NADPH + UDP-N-acetyl-3-O-(1-carboxyvinyl)-D-glucosamine → NADP+ + UDP-N-acetylmuramate | cytosol | 1.1.1.158 | ERR1022404.contigs.RAST.CDS.368 or ERR1022404.contigs.RAST.CDS.6178 | -
UDP-N-acetylmuramoyl-L-alanine synthetase | L-alanine + ATP + UDP-N-acetylmuramate → ADP + H+ + phosphate + UDP-N-acetylmuramoyl-L-alanine | cytosol | 6.3.2.8 | ERR1022404.contigs.RAST.CDS.6141 or ERR1022404.contigs.RAST.CDS.675 | -
UDP-N-acetylmuramoyl-L-alanyl-D-glutamate synthetase | ATP + D-Glutamate + UDP-N-acetylmuramoyl-L-alanine → ADP + H+ + phosphate + UDP-N-acetylmuramoyl-L-alanyl-D-glutamate | cytosol | 6.3.2.9 | ERR1022404.contigs.RAST.CDS.2918 or ERR1022404.contigs.RAST.CDS.2868 | -
UDP-N-acetylmuramoyl-L-alanyl-D-glutamyl-meso-2,6-diaminopimelate synthetase | meso-2,6-Diaminoheptanedioate + ATP + UDP-N-acetylmuramoyl-L-alanyl-D-glutamate → ADP + H+ + phosphate + UDP-N-acetylmuramoyl-L-alanyl-D-gamma-glutamyl-meso-2,6-diaminopimelate | cytosol | 6.3.2.13 | ERR1022404.contigs.RAST.CDS.3482 or ERR1022404.contigs.RAST.CDS.1087 | -
UDP-N-acetylmuramoyl-L-alanyl-D-glutamyl-meso-2,6-diaminopimeloyl-D-alanyl-D-alanine synthetase | D-Alanyl-D-alanine + ATP + UDP-N-acetylmuramoyl-L-alanyl-D-gamma-glutamyl-meso-2,6-diaminopimelate → ADP + H+ + phosphate + UDP-N-acetylmuramoyl-L-alanyl-D-glutamyl-meso-2,6-diaminopimeloyl-D-alanyl-D-alanine | cytosol | 6.3.2.15 | - | -
Undecaprenyl diphosphate synthase | Farnesyl diphosphate + 8 Isopentenyl diphosphate → 8 Diphosphate + Undecaprenyl diphosphate | cytosol | 2.5.1.31 | ERR1022404.contigs.RAST.CDS.191 or ERR1022404.contigs.RAST.CDS.5600 | -

Subsystem: Cell wall biosynthesis